Cardiolipin Biosynthesis CL(16:0/22:6(4Z,7Z,10Z,13Z,16Z,19Z)/18:4(6Z,9Z,12Z,15Z)/18:2(9Z,12Z)) (SMP0208202)

Organism: Homo sapiens
Category: Metabolite Pathway / Metabolic

Reactions among these elements:
1. Dihydroxyacetone phosphate + NADH => Glycerol 3-phosphate + NAD; catalysed by Glycerol-3-phosphate dehydrogenase [NAD(+)], cytoplasmic (GPD1)
2. LysoPA(16:0/0:0) + Docosahexaenoyl-CoA => PA(16:0/22:6(4Z,7Z,10Z,13Z,16Z,19Z)) + Coenzyme A; catalysed by 1-Acyl-sn-glycerol-3-phosphate acyltransferase epsilon (AGPAT5)
3. Cytidine triphosphate + PA(16:0/22:6(4Z,7Z,10Z,13Z,16Z,19Z)) => Pyrophosphate + CDP-DG(16:0/22:6(4Z,7Z,10Z,13Z,16Z,19Z)); catalysed by Phosphatidate cytidylyltransferase 2 (CDS2)
4. CDP-DG(16:0/22:6(4Z,7Z,10Z,13Z,16Z,19Z)) + Glycerol 3-phosphate => PGP(16:0/22:6(4Z,7Z,10Z,13Z,16Z,19Z)) + Cytidine monophosphate; catalysed by CDP-diacylglycerol--glycerol-3-phosphate 3-phosphatidyltransferase, mitochondrial (PGS1)

Proteins:
Glycerol-3-phosphate dehydrogenase [NAD(+)], cytoplasmic (GPD1, P21695); 1-Acyl-sn-glycerol-3-phosphate acyltransferase epsilon (AGPAT5, Q9NUQ2); Phosphatidate cytidylyltransferase 2 (CDS2, O95674); CDP-diacylglycerol--glycerol-3-phosphate 3-phosphatidyltransferase, mitochondrial (PGS1, Q32NB8); Phosphatidylglycerophosphatase and protein-tyrosine phosphatase 1 (PTPMT1, Q8WUK0); Cardiolipin synthase (CRLS1, Q9UJA2); Glycerol-3-phosphate acyltransferase

Genes in the diagram:
GPAM

Metabolites:
CDP-DG(16:0/22:6(4Z,7Z,10Z,13Z,16Z,19Z)); Coenzyme A; Cytidine monophosphate; Cytidine triphosphate; Dihydroxyacetone phosphate; Docosahexaenoyl-CoA; Glycerol 3-phosphate; Hydrogen Ion; LysoPA(16:0/0:0); NAD; NADH; PA(16:0/22:6(4Z,7Z,10Z,13Z,16Z,19Z)); PG(16:0/16:0); PGP(16:0/22:6(4Z,7Z,10Z,13Z,16Z,19Z)); Phosphate; Pyrophosphate; Water

Description:
Cardiolipin (CL) is an important component of the inner mitochondrial membrane where it constitutes about 20% of the total lipid composition. It is essential for the optimal function of numerous enzymes that are involved in mitochondrial energy metabolism (Wikipedia). Cardiolipin biosynthesis occurs mainly in the mitochondria, but there also exists an alternative synthesis route for CDP-diacylglycerol that takes place in the endoplasmic reticulum. This second route may supplement this pathway. All membrane-localized enzymes are coloured dark green in the image. First, dihydroxyacetone phosphate (or glycerone phosphate) from glycolysis is used by the cytosolic enzyme glycerol-3-phosphate dehydrogenase [NAD(+)] to synthesize sn-glycerol 3-phosphate. Second, the mitochondrial outer membrane enzyme glycerol-3-phosphate acyltransferase esterifies an acyl-group to the sn-1 position of sn-glycerol 3-phosphate to form 1-acyl-sn-glycerol 3-phosphate (lysophosphatidic acid or LPA). Third, the enzyme 1-acyl-sn-glycerol-3-phosphate acyltransferase converts LPA into phosphatidic acid (PA or 1,2-diacyl-sn-glycerol 3-phosphate) by esterifying an acyl-group to the sn-2 position of the glycerol backbone. PA is then transferred to the inner mitochondrial membrane to continue cardiolipin synthesis. Fourth, magnesium-dependent phosphatidate cytidylyltransferase catalyzes the conversion of PA into CDP-diacylglycerol. Fifth, CDP-diacylglycerol--glycerol-3-phosphate 3-phosphatidyltransferase synthesizes phosphatidylglycerophosphate (PGP). Sixth, phosphatidylglycerophosphatase and protein-tyrosine phosphatase dephosphorylates PGP to form phosphatidylglycerol (PG). Last, cardiolipin synthase catalyzes the synthesis of cardiolipin by transferring a phosphatidyl group from a second CDP-diacylglycerol to PG. It requires a divalent metal cation cofactor.

References:
PMID 16678169, PMID 21173190, PMID 22409430, PMID 18238778, PMID 16460752, PMID 24549054, PMID 7772607, PMID 14702039, PMID 17974005